Pathway: Biosynthesis of nucleotide sugars - Pseudonocardia sp. HH130630-07
KEGG pathway phh01250
Organism: Pseudonocardia sp. HH130630-07 (Prokaryotes > Bacteria > Actinomycetota > Pseudonocardia)
Genes are placed on KEGG's reference pathway by orthology. The organism may not use every step.
Only part of this genome's gene assignments is listed here.
Class: Pathway map

[UDP-MurNAc biosynthesis, Fru-6P => UDP-MurNAc (module M00995, complete in this genome)]
1) D-Fructose 6-phosphate => D-Glucosamine 6-phosphate. L-Glutamine + D-Fructose 6-phosphate <=> L-Glutamate + D-Glucosamine 6-phosphate (R00768, EC 2.6.1.16). Catalysed by glutamine---fructose-6-phosphate transaminase (isomerizing): AFB00_15385.
2) D-Glucosamine 6-phosphate => alpha-D-Glucosamine 1-phosphate. alpha-D-Glucosamine 1-phosphate <=> D-Glucosamine 6-phosphate (R02060, EC 5.4.2.10). Catalysed by phosphoglucosamine mutase: AFB00_15365.
3) alpha-D-Glucosamine 1-phosphate => N-Acetyl-alpha-D-glucosamine 1-phosphate. Acetyl-CoA + alpha-D-Glucosamine 1-phosphate <=> CoA + N-Acetyl-alpha-D-glucosamine 1-phosphate (R05332, EC 2.3.1.157). Catalysed by bifunctional UDP-N-acetylglucosamine pyrophosphorylase / glucosamine-1-phosphate N-acetyltransferase: glmU (AFB00_07035).
4) N-Acetyl-alpha-D-glucosamine 1-phosphate => UDP-N-acetyl-alpha-D-glucosamine. UTP + N-Acetyl-alpha-D-glucosamine 1-phosphate <=> Diphosphate + UDP-N-acetyl-alpha-D-glucosamine (R00416, EC 2.7.7.23). Catalysed by bifunctional UDP-N-acetylglucosamine pyrophosphorylase / glucosamine-1-phosphate N-acetyltransferase: glmU.
5) UDP-N-acetyl-alpha-D-glucosamine => UDP-N-acetyl-3-(1-carboxyvinyl)-D-glucosamine. Phosphoenolpyruvate + UDP-N-acetyl-alpha-D-glucosamine <=> UDP-N-acetyl-3-(1-carboxyvinyl)-D-glucosamine + Orthophosphate (R00660, EC 2.5.1.7). Catalysed by UDP-N-acetylglucosamine 1-carboxyvinyltransferase: AFB00_04695.
6) UDP-N-acetyl-3-(1-carboxyvinyl)-D-glucosamine => UDP-N-acetylmuramate. UDP-N-acetylmuramate + NAD+ <=> UDP-N-acetyl-3-(1-carboxyvinyl)-D-glucosamine + NADH + H+ (R03191, EC 1.3.1.98). Catalysed by UDP-N-acetylmuramate dehydrogenase: AFB00_08085. Alternatively: UDP-N-acetylmuramate + NADP+ <=> UDP-N-acetyl-3-(1-carboxyvinyl)-D-glucosamine + NADPH + H+ (R03192, EC 1.3.1.98). Catalysed by UDP-N-acetylmuramate dehydrogenase: AFB00_08085.

[GDP-D-Rha4N biosynthesis, Fru-6P => GDP-D-Rha4N (module M01006, complete in this genome)]
1) D-Fructose 6-phosphate <=> D-Mannose 6-phosphate. D-Mannose 6-phosphate <=> D-Fructose 6-phosphate (R00772, EC 5.3.1.8). Catalysed by mannose-6-phosphate isomerase: AFB00_16215.
2) D-Mannose 6-phosphate <=> D-Mannose 1-phosphate (R01818, EC 5.4.2.8). Catalysed by phosphomannomutase: AFB00_15815, manB (AFB00_16200).
3) D-Mannose 1-phosphate => GDP-mannose. GTP + D-Mannose 1-phosphate <=> Diphosphate + GDP-mannose (R00885, EC 2.7.7.13). Catalysed by mannose-1-phosphate guanylyltransferase: AFB00_16155.
4) GDP-mannose => GDP-4-dehydro-6-deoxy-D-mannose. GDP-mannose <=> GDP-4-dehydro-6-deoxy-D-mannose + H2O (R00888, EC 4.2.1.47). Catalysed by GDPmannose 4,6-dehydratase: selDIII (AFB00_29785).
5) GDP-4-dehydro-6-deoxy-D-mannose => GDP-4-amino-4,6-dideoxy-alpha-D-mannose. GDP-4-amino-4,6-dideoxy-alpha-D-mannose + 2-Oxoglutarate <=> GDP-4-dehydro-6-deoxy-D-mannose + L-Glutamate (R10460, EC 2.6.1.102). Catalysed by perosamine synthetase: AFB00_17435.

[UDP-Glc biosynthesis, Glc => UDP-Glc (module M00549, complete in this genome)]
1) alpha-D-Glucose => alpha-D-Glucose 6-phosphate. ATP + alpha-D-Glucose <=> ADP + alpha-D-Glucose 6-phosphate (R01786, EC 2.7.1.2). Catalysed by glucokinase: AFB00_00905, AFB00_02370, AFB00_18710, AFB00_18725. Alternatively: Polyphosphate + alpha-D-Glucose <=> Polyphosphate + alpha-D-Glucose 6-phosphate (R02189, EC 2.7.1.63). Catalysed by polyphosphate glucokinase: AFB00_26660.
2) alpha-D-Glucose 6-phosphate => D-Glucose 1-phosphate. D-Glucose 1-phosphate <=> alpha-D-Glucose 6-phosphate (R00959, EC 5.4.2.2). Catalysed by phosphoglucomutase: AFB00_26655.
3) D-Glucose 1-phosphate => UDP-glucose. UTP + D-Glucose 1-phosphate <=> Diphosphate + UDP-glucose (R00289, EC 2.7.7.9). Catalysed by UTP--glucose-1-phosphate uridylyltransferase: AFB00_07240.

[dTDP-L-Rha biosynthesis, Glc-1P => dTDP-L-Rha (module M00793, complete in this genome)]
1) D-Glucose 1-phosphate => dTDP-glucose. dTTP + D-Glucose 1-phosphate <=> Diphosphate + dTDP-glucose (R02328, EC 2.7.7.24). Catalysed by glucose-1-phosphate thymidylyltransferase: AFB00_03975, selSIII (AFB00_29760).
2) dTDP-glucose => dTDP-4-oxo-6-deoxy-D-glucose. dTDP-glucose <=> dTDP-4-oxo-6-deoxy-D-glucose + H2O (R06513, EC 4.2.1.46). Catalysed by dTDP-glucose 4,6-dehydratase: AFB00_03965, selSIV (AFB00_29755).
3) dTDP-4-oxo-6-deoxy-D-glucose <=> dTDP-4-dehydro-beta-L-rhamnose (R06514, EC 5.1.3.13). Catalysed by dTDP-4-dehydrorhamnose 3,5-epimerase: AFB00_04010, AFB00_11390.
4) dTDP-4-dehydro-beta-L-rhamnose => dTDP-L-rhamnose. dTDP-L-rhamnose + NADP+ <=> dTDP-4-dehydro-beta-L-rhamnose + NADPH + H+ (R02777, EC 1.1.1.133). Catalysed by dTDP-4-dehydrorhamnose reductase: AFB00_03970.

[UDP-Gal biosynthesis, Gal => UDP-Gal (module M00554, complete in this genome)]
1) alpha-D-Galactose => alpha-D-Galactose 1-phosphate. ATP + alpha-D-Galactose <=> ADP + alpha-D-Galactose 1-phosphate (R01092, EC 2.7.1.6). Catalysed by galactokinase: AFB00_26780.
2) alpha-D-Galactose 1-phosphate => UDP-alpha-D-galactose. UDP-glucose + alpha-D-Galactose 1-phosphate <=> D-Glucose 1-phosphate + UDP-alpha-D-galactose (R00955, EC 2.7.7.12). Catalysed by UDPglucose--hexose-1-phosphate uridylyltransferase: AFB00_22375.

[UDP-Galf biosynthesis, UDP-Glc => UDP-Galf (module M01004, complete in this genome)]
1) UDP-glucose <=> UDP-alpha-D-galactose (R00291, EC 5.1.3.2). Catalysed by UDP-glucose 4-epimerase: AFB00_01630, AFB00_10605, AFB00_14310, AFB00_27865.
2) UDP-alpha-D-galactose <=> UDP-alpha-D-galactofuranose (R00505, EC 5.4.99.9). Catalysed by UDP-galactopyranose mutase: AFB00_10400.

[dTDP-L-olivose biosynthesis (module M00801, partly present)]
1) dTDP-4-oxo-6-deoxy-D-glucose => dTDP-3,4-dioxo-2,6-dideoxy-D-glucose. dTDP-4-oxo-6-deoxy-D-glucose <=> dTDP-3,4-dioxo-2,6-dideoxy-D-glucose + H2O (R05518, EC 4.2.1.159). Catalysed by dTDP-4-dehydro-6-deoxy-alpha-D-glucopyranose 2,3-dehydratase: selSVII (AFB00_29740).
2) dTDP-3,4-dioxo-2,6-dideoxy-D-glucose => dTDP-4-oxo-2,6-dideoxy-D-glucose. dTDP-3,4-dioxo-2,6-dideoxy-D-glucose + NADPH + H+ <=> dTDP-4-oxo-2,6-dideoxy-D-glucose + NADP+ (R05526, EC 1.1.1.384). Catalysed by dTDP-3,4-didehydro-2,6-dideoxy-alpha-D-glucose 3-reductase: selSVI (AFB00_29745).
3) dTDP-4-oxo-2,6-dideoxy-D-glucose => dTDP-4-oxo-2,6-dideoxy-L-mannose. Reaction R08597.
4) dTDP-4-oxo-2,6-dideoxy-L-mannose => dTDP-L-olivose. Reaction R06434.

[Further reactions]
- UDP-N-acetyl-alpha-D-glucosamine => UDP-2-acetamido-2,6-dideoxy-beta-L-arabino-hexos-4-ulose. UDP-N-acetyl-alpha-D-glucosamine <=> UDP-2-acetamido-2,6-dideoxy-beta-L-arabino-hexos-4-ulose + H2O (R09697, EC 4.2.1.115). Catalysed by UDP-N-acetylglucosamine 4,6-dehydratase: AFB00_10490.
- dTDP-3-methyl-4-oxo-2,6-dideoxy-D-glucose <=> dTDP-3-methyl-4-oxo-2,6-dideoxy-L-allose (R08934, EC 5.1.3.-). Catalysed by NDP-hexose 5-epimerase: selSII (AFB00_29765).
- D-Glucose 1-phosphate => CDP-glucose. CTP + D-Glucose 1-phosphate <=> Diphosphate + CDP-glucose (R00956, EC 2.7.7.33). Catalysed by glucose-1-phosphate cytidylyltransferase: AFB00_04015, AFB00_07000.
- 1,6-Anhydro-N-acetyl-beta-muramate => N-Acetylmuramic acid 6-phosphate. ATP + 1,6-Anhydro-N-acetyl-beta-muramate + H2O <=> ADP + N-Acetylmuramic acid 6-phosphate (R12755, EC 2.7.1.170). Catalysed by anhydro-N-acetylmuramic acid kinase: AFB00_26265.
- UDP-glucose => UDP-glucuronate. UDP-glucose + H2O + 2 NAD+ <=> UDP-glucuronate + 2 NADH + 2 H+ (R00286, EC 1.1.1.22). Catalysed by UDPglucose 6-dehydrogenase: AFB00_03955.
- UDP-N-acetyl-alpha-D-glucosamine <=> UDP-N-acetyl-D-mannosamine (R00420, EC 5.1.3.14). Catalysed by UDP-N-acetylglucosamine 2-epimerase (non-hydrolysing): AFB00_11745.
- D-Glucose 1-phosphate => ADP-glucose. ATP + D-Glucose 1-phosphate <=> Diphosphate + ADP-glucose (R00948, EC 2.7.7.27). Catalysed by glucose-1-phosphate adenylyltransferase: AFB00_06240.
- alpha-D-Glucose 6-phosphate <=> D-Fructose 6-phosphate (R13199, EC 5.3.1.9). Catalysed by glucose-6-phosphate isomerase: AFB00_01315, AFB00_24995.
- UDP-glucose => UDP-6-sulfoquinovose. UDP-glucose + Sulfite <=> UDP-6-sulfoquinovose + H2O (R05775, EC 3.13.1.1). Catalysed by UDP-sulfoquinovose synthase: AFB00_26075.
- UDP-L-arabinose <=> UDP-L-arabinofuranose (R09009, EC 5.4.99.9). Catalysed by UDP-galactopyranose mutase: AFB00_10400.
- D-Fructose => D-Fructose 6-phosphate. ATP + D-Fructose <=> ADP + D-Fructose 6-phosphate (R00760, EC 2.7.1.4). Catalysed by fructokinase: AFB00_19440.

[Modules complete in this genome]
- UDP-Glc biosynthesis, Glc => UDP-Glc (M00549)
- UDP-Gal biosynthesis, Gal => UDP-Gal (M00554)
- dTDP-L-Rha biosynthesis, Glc-1P => dTDP-L-Rha (M00793)
- UDP-GlcNAc biosynthesis, prokaryotes, Fru-6P => UDP-GlcNAc (M00909)
- UDP-MurNAc biosynthesis, Fru-6P => UDP-MurNAc (M00995)
- GDP-D-Rha4N biosynthesis, Fru-6P => GDP-D-Rha4N (M01006)
- UDP-Galf biosynthesis, UDP-Glc => UDP-Galf (M01004)
- GDP-Man biosynthesis, Fru-6P => GDP-Man (M01000)
